247156.8 (emmamglass/ProbioticsAndWomensHealth): Steroid hormone biosynthesis
Organism: Nocardia farcinica IFM 10152
20 reactions and 12 genes.
The model file names no subsystems; reactions are grouped by the subsystem or pathway that their identifiers have in BiGG, VMH, KEGG or MetaCyc, so a group may be only a fragment of its pathway.
Gene identifiers with a prefix, such as nfa:NFA_22430, appear to be sequence matches in KEGG and can belong to other species.

reaction | equation | compartment | EC | gene rule | PMID
11-Deoxycortisol delta5-delat4-isomerase | Cortodoxone + NADH + H+ <-> 17alpha,21-Dihydroxypregnenolone + NAD | cytosol | 1.1.1.145, 5.3.3.1 | nfa:NFA_22430 or nfa:NFA_13370 or nfa:NFA_5190 or actw:F7P10_31110 | -
Testosterone delta5-delat4-isomerase | Testosterone + NADH + H+ <-> Androstenediol + NAD | cytosol | 1.1.1.145, 5.3.3.1 | nfa:NFA_22430 or nfa:NFA_13370 or nfa:NFA_5190 or actw:F7P10_31110 | -
Androst-5-ene-3beta,17beta-diol:NADP+ oxidoreductase | NADP + Androstenediol <-> NADPH + H+ + DHA | cytosol | 1.1.1.51 | kna:B0W47_14495 | -
3Beta-Hydroxyandrost-5-En-17-One:Nad+ 3-Oxidoreductase/Delta5-Delta-4 Isomerase | DHA + NAD <-> Androstenedione + NADH + H+ | cytosol | 1.1.1.145, 5.3.3.1 | nfa:NFA_22430 or nfa:NFA_13370 or nfa:NFA_5190 or actw:F7P10_31110 | -
3-Alpha (17-Beta)-Hydroxysteroid Dehydrogenase (Nad+) | NAD + Testosterone <-> NADH + H+ + Androstenedione | cytosol | 1.1.1.239, 1.1.1.51, 1.1.1.63 | kna:B0W47_14495 | -
Testosterone 17-Beta-Dehydrogenase (Nadp+) | NADP + Testosterone <-> NADPH + H+ + Androstenedione | cytosol | 1.1.1.51, 1.1.1.64 | kna:B0W47_14495 | -
Androst-5-ene-3beta,17beta-diol:NAD+ oxidoreductase | NAD + Androstenediol <-> NADH + H+ + DHA | cytosol | 1.1.1.51 | kna:B0W47_14495 | -
16alpha-Hydroxyandrost-4-ene-3,17-dione delta5-delat4-isomerase | 4-Androsten-16alpha-ol-3,17-dione + NADH + H+ <-> 16alpha-Hydroxydehydroepiandrosterone + NAD | cytosol | 1.1.1.145, 5.3.3.1 | nfa:NFA_22430 or nfa:NFA_13370 or nfa:NFA_5190 or actw:F7P10_31110 | -
Pregnenolone:NAD+ 3-oxidoreductase | Pregnenolone + NAD <-> Progesterone + NADH + H+ | cytosol | 1.1.1.145, 5.3.3.1 | nfa:NFA_22430 or nfa:NFA_13370 or nfa:NFA_5190 or actw:F7P10_31110 | -
5alpha-pregnane-3,20-dione:NADP+ 5-oxidoreductase | 5alpha-Pregnane-3,20-dione + NADP <-> NADPH + H+ + Progesterone | cytosol | 1.3.1.22, 1.3.1.30 | nfa:NFA_45190 | -
Cortisol delta5-delat4-isomerase | Cortisol + NADH + H+ <-> 11beta,17alpha,21-Trihydroxypregnenolone + NAD | cytosol | 1.1.1.145, 5.3.3.1 | nfa:NFA_22430 or nfa:NFA_13370 or nfa:NFA_5190 or actw:F7P10_31110 | -
21-Hydroxypregnenolone:NAD+ 3-oxidoreductase | 21-Hydroxypregnenolone + NAD <-> DOC + NADH + H+ | cytosol | 1.1.1.145, 5.3.3.1 | nfa:NFA_22430 or nfa:NFA_13370 or nfa:NFA_5190 or actw:F7P10_31110 | -
5alpha-Dihydrodeoxycorticosterone:NADP+ 5-oxidoreductase | NADPH + H+ + DOC <-> Allopregnane-21-ol-3,20-dione + NADP | cytosol | 1.3.1.30 | nfa:NFA_45190 | -
17alpha-Hydroxypregnenolone:NAD+ 3-oxidoreductase | 17alpha-Hydroxypregnenolone + NAD <-> 17alpha-Hydroxyprogesterone + NADH + H+ | cytosol | 1.1.1.145, 5.3.3.1 | nfa:NFA_22430 or nfa:NFA_13370 or nfa:NFA_5190 or actw:F7P10_31110 | -
17beta,20alpha-hydroxysteroid dehydrogenase | Estradiol + NAD <-> Estrone + NADH + H+ | cytosol | 1.1.1.51, 1.1.1.62 | kna:B0W47_14495 | -
17beta,20alpha-hydroxysteroid dehydrogenase | NADP + Estradiol <-> NADPH + H+ + Estrone | cytosol | 1.1.1.51, 1.1.1.62 | kna:B0W47_14495 | -
Cortol:NAD+ oxidoreductase | Cortol + NAD <-> Urocortisol + NADH + H+ | cytosol | 1.1.1.53 | nfa:NFA_33550 or ntd:EGO55_02235 or nfa:NFA_22600 or nsl:BOX37_14000 or nad:NCTC11293_03775 or nfa:NFA_48060 | -
Cortolone:NAD+ oxidoreductase | Cortolone + NAD <-> Urocortisone + NADH + H+ | cytosol | 1.1.1.53 | nfa:NFA_33550 or ntd:EGO55_02235 or nfa:NFA_22600 or nsl:BOX37_14000 or nad:NCTC11293_03775 or nfa:NFA_48060 | -
3Alpha,20Alpha,21-Trihydroxy-5Beta-Pregnane-11-One:Nad+ Oxidoreductase | 3alpha,20alpha,21-Trihydroxy-5beta-pregnane-11-one + NAD <-> 5beta-Pregnane-3alpha,21-diol-11,20-dione + NADH + H+ | cytosol | 1.1.1.53 | nfa:NFA_33550 or ntd:EGO55_02235 or nfa:NFA_22600 or nsl:BOX37_14000 or nad:NCTC11293_03775 or nfa:NFA_48060 | -
Pregnanediol:NAD+ oxidoreductase | Diol + NAD <-> 3alpha-Hydroxy-5beta-pregnane-20-one + NADH + H+ | cytosol | 1.1.1.53 | nfa:NFA_33550 or ntd:EGO55_02235 or nfa:NFA_22600 or nsl:BOX37_14000 or nad:NCTC11293_03775 or nfa:NFA_48060 | -

Genes: nfa:NFA_22430, nfa:NFA_13370, nfa:NFA_5190, actw:F7P10_31110, kna:B0W47_14495, nfa:NFA_45190, nfa:NFA_33550, ntd:EGO55_02235, nfa:NFA_22600, nsl:BOX37_14000, nad:NCTC11293_03775, nfa:NFA_48060